# RNA degradation - Acidithiobacillus sp. M4-SHS-6
KEGG pathway acms03018
Organism: Acidithiobacillus sp. M4-SHS-6 (Prokaryotes > Bacteria > other Pseudomonadota > Acidithiobacillus)
Derived from the reference map by orthology, which does not show that the pathway is active here.
Only part of this genome's gene assignments is listed here.
Class: Genetic Information Processing > Folding, sorting and degradation

## Genes
  ppk1 (ACJU26_07605): polyphosphate kinase [K00937; EC 2.7.4.1]
  pnp (ACJU26_13680): polyribonucleotide nucleotidyltransferase [K00962; EC 2.7.7.8]
  rho (ACJU26_07100): transcription termination factor Rho [K03628]
  recQ (ACJU26_11150): ATP-dependent DNA helicase RecQ [K03654; EC 5.6.2.4]
  dnaK (ACJU26_12895): molecular chaperone DnaK [K04043]
  groL (ACJU26_06315): chaperonin GroEL [K04077; EC 5.6.1.7]
  ppk2 (ACJU26_07410): polyphosphate kinase [K22468; EC 2.7.4.34]
